Lysine biosynthesis in an organism or community that the file does not name
Subsystem of NT5049 (franciscozorrilla/melanie_screen_GEMs), a genome-scale metabolic model of an organism or community that the file does not name. It holds 4 reactions and 2 genes.
The model file names no subsystems; reactions are grouped by the subsystem or pathway that their identifiers have in BiGG, VMH, KEGG or MetaCyc, so a group may be only a fragment of its pathway.

- 2,3-Dihydrodipicolinate + H+ + Nicotinamide adenine dinucleotide - reduced <-> Nicotinamide adenine dinucleotide + 2,3,4,5-Tetrahydrodipicolinate in the cytosol. Dihydrodipicolinate reductase (NADH) reversible (EC 1.3.1.26), encoded by NZ_LR699004_1_1076.
- Acetyl-CoA + H2O + 2,3,4,5-Tetrahydrodipicolinate -> Coenzyme A + N-Acetyl-L-2-amino-6-oxopimelate in the cytosol. L-2,3,4,5-tetrahydrodipicolinate N2-acetyltransferase (EC 2.3.1.89), no gene assigned.
- L-Glutamate + N-Acetyl-L-2-amino-6-oxopimelate <-> 2-Oxoglutarate + N6-Acetyl-LL-2,6-diaminoheptanedioate in the cytosol. E N-acetyl-L,L-diaminopimelate aminotransferase (EC 2.6.1.-), encoded by NZ_LR699004_1_654.
- H2O + N6-Acetyl-LL-2,6-diaminoheptanedioate <-> LL-2,6-Diaminoheptanedioate + Acetate in the cytosol. N-acetyl-L,L-diaminopimelate deacetylase (EC 3.5.1.47), no gene assigned.

Genes: NZ_LR699004_1_654, NZ_LR699004_1_1076